Paenibacillus_graminis_C4D1M (opencobra/cobratoolbox): Citric acid cycle
Organism: Paenibacillus graminis
20 reactions and 27 genes.

reaction | equation | compartment | EC | gene rule | PMID
ATP-Citrate lyase | ATP + CoA + Citrate → ADP + phosphate + Acetyl-CoA + Oxaloacetate | cytosol | 2.3.3.8, 4.1.3.6 | g.1267.peg.3124 | -
Oxaloacetate synthase, reversible | H+ + CoA + Citrate ⇌ H2O + Acetyl-CoA + Oxaloacetate | cytosol | - | g.1267.peg.6222 or (g.1267.peg.5804 or g.1267.peg.547) | -
malate dehydrogenase | NAD+ + (S)-malate(2-) ⇌ H+ + NADH + Oxaloacetate | cytosol | 1.1.1.299, 1.1.1.37 | (g.1267.peg.6783 or g.1267.peg.2221) or (g.1267.peg.2221 or g.1267.peg.6783) | -
ITP oxaloacetate carboxy lyase adding ITP phosphoenolpyruvate forming, irreversible | Oxaloacetate + ITP(3-) → CO2 + Phosphoenolpyruvate + IDP(3-) | cytosol | - | g.1267.peg.2356 | -
aconitase | Citrate ⇌ Isocitrate | cytosol | 4.2.1.3 | unknown genes and (g.1267.peg.3990 or g.1267.peg.6255) and g.1267.peg.6255 | -
aconitase (half-reaction B, Isocitrate hydro-lyase) | H2O + cis-Aconitate ⇌ Isocitrate | cytosol | 4.2.1.3 | g.1267.peg.6255 and (g.1267.peg.6255 or g.1267.peg.3990) | -
Isocitrate lyase | Isocitrate → glyoxylate + Succinate | cytosol | 4.1.3.1 | g.1267.peg.6833 | -
succinate dehydrogenase | FAD + Succinate ⇌ FADH2 + Fumarate | cytosol | 1.3.5.1 | (g.1267.peg.6493 or g.1267.peg.720) or (g.1267.peg.150 or g.1267.peg.6106) or ((g.1267.peg.315 or g.1267.peg.6207) and (g.1267.peg.6750 or g.1267.peg.418) and unknown gene) | -
fumarate reductase | Fumarate + Menaquinol 8 → Menaquinone 8 + Succinate | cytosol | - | (g.1267.peg.6207 or g.1267.peg.315) or unknown genes and (g.1267.peg.150 or g.1267.peg.6106) and unknown genes and (g.1267.peg.720 or g.1267.peg.6493)) or ((g.1267.peg.6750 or g.1267.peg.418) and (g.1267.peg.315 or g.1267.peg.6207)) | -
succinate dehydrogenase (irreversible) | Succinate + Ubiquinone-8 → Fumarate + Ubiquinol-8 | cytosol | - | (g.1267.peg.315 or g.1267.peg.6207) or ((g.1267.peg.6493 or g.1267.peg.720) and unknown genes and (g.1267.peg.150 or g.1267.peg.6106) and unknown genes or ((g.1267.peg.6750 or g.1267.peg.418) and (g.1267.peg.6207 or g.1267.peg.315)) | -
fumarate reductase | Fumarate + 2-Demethylmenaquinol 8 → 2-Demethylmenaquinone 8 + Succinate | cytosol | 1.3.99.1 | (g.1267.peg.6207 or g.1267.peg.315) or unknown genes and (g.1267.peg.6106 or g.1267.peg.150) and unknown genes and (g.1267.peg.720 or g.1267.peg.6493)) or ((g.1267.peg.6207 or g.1267.peg.315) and (g.1267.peg.6750 or g.1267.peg.418)) | -
succinyl-CoA synthetase (ADP-forming) | ATP + CoA + Succinate ⇌ ADP + phosphate + Succinyl-CoA | cytosol | 6.2.1.5 | g.1267.peg.2904 and g.1267.peg.2732 | -
succinyl-CoA:enzyme N6-(dihydrolipoyl)lysine S-succinyltransferase, irreversible | Succinyl-CoA + dihydrolipoamide → CoA + S-Succinyldihydrolipoamide | cytosol | - | g.1267.peg.6654 | -
3-Carboxy-1-hydroxypropyl-ThPP:lipoamide | lipoamide + 3-Carboxy-1-hydroxypropyl-ThPP ⇌ Thiamine diphosphate + S-Succinyldihydrolipoamide | cytosol | - | g.1267.peg.2160 or g.1267.peg.3227 | -
2-oxoglutarate dehydrogenase | H+ + 2-Oxoglutarate + Thiamine diphosphate → CO2 + 3-Carboxy-1-hydroxypropyl-ThPP | cytosol | - | g.1267.peg.2160 or g.1267.peg.3227 | -
fumarate reductase | Fumarate + Ubiquinol-8 → Succinate + Ubiquinone-8 | cytosol | - | - | -
fumarase | H2O + Fumarate ⇌ (S)-malate(2-) | cytosol | 4.2.1.2 | g.1267.peg.4093 or (g.1267.peg.1588 or g.1267.peg.6373) | -
aconitase (half-reaction A, Citrate hydro-lyase) | Citrate ⇌ H2O + cis-Aconitate | cytosol | 4.2.1.3 | (g.1267.peg.6255 or g.1267.peg.3990) and g.1267.peg.6255 | -
Citrate lyase | Citrate → acetate + Oxaloacetate | cytosol | 4.1.3.6 | g.1267.peg.6244 | -
succinate dehyrdogenase | FADH2 + Ubiquinone-8 ⇌ FAD + Ubiquinol-8 | cytosol | - | ((g.1267.peg.6207 or g.1267.peg.315) and (g.1267.peg.418 or g.1267.peg.6750)) or (g.1267.peg.6493 or g.1267.peg.720) or (g.1267.peg.6106 or g.1267.peg.150) | -